One subsystem of Pseudomonas_SEED_model (davidarturolr/BCOM4102), a genome-scale metabolic model of an organism or community that the file does not name: 3 reactions and 4 genes.
The model file names no subsystems; reactions are grouped by the subsystem or pathway that their identifiers have in BiGG, VMH, KEGG or MetaCyc, so a group may be only a fragment of its pathway.

1. CTP:ethanolamine-phosphate cytidylyltransferase, EC 2.7.7.14
   CTP + Ciliatine <-> PPi + H+ + CMPciliatine  (cytosol_0)
   Genes: fig|6666666.757260.peg.4786 or fig|6666666.757260.peg.1782

2. (2-Aminoethyl)phosphonate:pyruvate aminotransferase, EC 2.6.1.37
   Pyruvate + Ciliatine <-> L-Alanine + Phosphonoacetaldehyde  (cytosol_0)
   Genes: fig|6666666.757260.peg.3343

3. 2-Phosphonoacetaldehyde phosphonohydrolase, EC 3.11.1.1
   H2O + Phosphonoacetaldehyde -> Phosphate + H+ + Acetaldehyde  (cytosol_0)
   Genes: fig|6666666.757260.peg.3344

Genes: fig|6666666.757260.peg.4786, fig|6666666.757260.peg.1782, fig|6666666.757260.peg.3344, fig|6666666.757260.peg.3343

Subsystem: Phosphonate and phosphinate metabolism